One subsystem of blankName (QuantitativeBiology/ai-hackathon-humangem), a genome-scale metabolic model of Homo sapiens: 23 reactions and 28 genes.

- ATP + H+ + selenate -> adenylylselenate + PPi in the cytosol. ATP:selenate adenylyltransferase (EC 2.7.7.4), encoded by PAPSS1 or PAPSS2.
- adenylylselenate + ATP -> 3-phosphoadenylylselenate + ADP + H+ in the cytosol. ATP:adenylylsulfate 3'-phosphotransferase (EC 2.7.1.25), encoded by PAPSS1 or PAPSS2.
- 3-phosphoadenylylselenate + NADPH -> H+ + NADP+ + PAP + selenite in the cytosol. MAR07130, no gene assigned.
- 4 H+ + 3 NADPH + selenite <-> 3 H2O + 3 NADP+ + selenide in the cytosol. hydrogen selenide:NADP+ oxidoreductase (EC 1.8.1.9), encoded by TXNRD2 or TXNRD3 or TXNRD1.
- ATP + H2O + selenide -> AMP + Pi + selenophosphate in the cytosol. ATP:selenide, water phosphotransferase (EC 2.7.9.3), encoded by SEPHS1 or SEPHS2.
- alanine + H+ + pyridoxal-phosphate + selenide <-> pyridoxine-phosphate + selenocysteine in the cytosol. L-selenocysteine selenide-lyase (L-alanine-forming) (EC 4.4.1.16), encoded by SCLY.
- H2O + selenocystathionine <-> 2-oxobutyrate + H+ + NH3 + selenocysteine in the cytosol. Selenocystathionine Lysteine-lyase (deaminating) (EC 4.4.1.1), encoded by CTH.
- H2O + selenomethionine <-> 2-oxobutyrate + H+ + methaneselenol + NH3 in the cytosol. Selenomethionine methanethiol-lyase (deaminating) (EC 4.4.1.1), encoded by CTH.
- H+ + SAH + se-methyl-L-selenocysteine <-> SAM + selenocysteine in the cytosol. S-Adenosyl-L-methionine:thiol S-methyltransferase (EC 2.1.1.9), no gene assigned.
- H2O + selenocystathionine -> selenohomocysteine + serine in the cytosol. L-Serine hydro-lyase (adding homocysteine) (EC 4.2.1.22), encoded by CBS.
- H2O + se-adenosyl-L-selenohomocysteine <-> adenosine + selenohomocysteine in the cytosol. Se-Adenosylselenohomocysteine hydrolase (EC 3.3.1.1), encoded by AHCY or AHCYL2.
- H+ + NADPH + O2 + selenomethionine -> H2O + NADP+ + selenomethionine-se-oxide in the cytosol. MAR07138 (EC 1.14.13.8), encoded by FMO3 or FMO1 or FMO4 or FMO2 or FMO5. PMID 17173378, 15037206.
- ATP + H2O + selenomethionine <-> Pi + PPi + se-adenosylselenomethionine in the cytosol. ATP:L-selenomethione S-adenosyltransferase (EC 2.5.1.6), encoded by MAT2B or MAT1A or MAT2A.
- H2O + se-methyl-L-selenocysteine -> H+ + methaneselenol + NH3 + pyruvate in the cytosol. Se-methyl-L-selenocysteine methaneselenol-lyase (deaminating (EC 4.4.1.16), encoded by SCLY.
- ATP + selenomethionine + tRNA(met) -> AMP + PPi + selenomethionyl-tRNA(met) in the cytosol. Selenomethionine:tRNAMet ligase (AMP-forming) (EC 6.1.1.10), encoded by MARS1 or MARS2.
- D-alanine + FAD + H2O -> FADH2 + H+ + NH3 + pyruvate in the peroxisome. D-alanine:oxygen oxidoreductase (deaminating) (EC 1.4.3.3), encoded by DAO.
- DNA + se-adenosylselenomethionine -> DNA-5-methylcytosine + H+ + se-adenosyl-L-selenohomocysteine in the nucleus. MAR08640 (EC 2.1.1.37), encoded by (DNMT3B and DNMT1) or TRDMT1 or DNMT3A or DNMT3L.
- D-arginine + FAD + H2O -> 5-guanidino-2-oxopentanoate + FADH2 + H+ + NH3 in the peroxisome. D-Arginine:oxygen oxidoreductase (deaminating) (EC 1.4.3.3), encoded by DAO.
- D-ornithine + FAD + H2O -> 5-amino-2-oxopentanoic acid + FADH2 + H+ + NH3 in the peroxisome. D-Ornithine:oxygen oxidoreductase (deaminating) (EC 1.4.3.3), encoded by DAO.
- 5-methyl-THF + selenohomocysteine -> H+ + THF + selenomethionine in the nucleus. Methionine Synthase (EC 2.1.1.13), no gene assigned.
- 5-methyl-THF + selenohomocysteine -> H+ + selenomethionine + THF in the endoplasmic reticulum. Methionine Synthase (EC 2.1.1.13), no gene assigned.
- H+ + NADPH + O2 + selenomethionine -> H2O + NADP+ + selenomethionine-se-oxide in the endoplasmic reticulum. Flavin-Containing Monooxygenase (EC 1.14.13.8), encoded by FMO3 or FMO1 or FMO4 or FMO2 or FMO5.
- H+ + hypotaurine + NADH + O2 -> H2O + NAD+ + taurine in the cytosol. MAR13083, encoded by FMO1. PMID 32156684.

Genes: PAPSS1, PAPSS2, TXNRD2, TXNRD3, TXNRD1, SEPHS1, SEPHS2, SCLY, CTH, CBS, AHCY, AHCYL2, FMO3, FMO1, FMO4, FMO2, FMO5, MAT2B, MAT1A, MAT2A, MARS1, MARS2, DAO, DNMT3B, DNMT1, TRDMT1, DNMT3A, DNMT3L

Subsystem: Metabolism of other amino acids